Ralstonia solanacearum (kerima01/FluxAnalysis_Ralstonia): Sulfur metabolism
Organism: Ralstonia solanacearum
10 reactions and 20 genes.

1. Sulfide dehydrogenase flavocytochrome c (SULDDH)
   Hydrogen_sulfide [periplasm] + 2 Ferricytochrome_c [cytoplasm] → Sulfur_solid [periplasm] + 2 proton H [periplasm] + 2 Ferrocytochrome_c [cytoplasm]
   Genes: RSc3262 and RSc3263

2. Hydrogen sulfide oxidation H2O2 extracellular (H2SH2O2_e)
   Hydrogen_sulfide + Hydrogen_peroxide → Sulfur_solid + 2 H2O  (extracellular)
   Genes: s0053

3. Hydrogen sulfide oxidation H2O2 periplasm (H2SH2O2_p)
   Hydrogen_peroxide + Hydrogen_sulfide → Sulfur_solid + 2 H2O  (periplasm)
   Genes: s0051

4. adenylyl sulfate kinase (ADSK), EC 2.7.1.25
   ATP + Adenosine 5 phosphosulfate → proton H + 3 Phosphoadenylyl sulfate + ADP  (cytoplasm)
   Genes: RSc3166 or RSp0166

5. sulfite reductase NADPH2 (SULRi)
   Sulfite + 5 proton H + 3 Nicotinamide adenine dinucleotide phosphate reduced → Hydrogen_sulfide + 3 H2O + 3 NADP+  (cytoplasm)
   Genes: RSc2425 and RSc1862

6. Hydrogen sulfide oxidation H2O2 cytoplasm (H2SH2O2_c)
   Hydrogen_peroxide + Hydrogen_sulfide → Sulfur_solid + 2 H2O  (cytoplasm)
   Genes: s0052

7. Phosphoadenosine phosphosulfate reductase (PAPR)
   3 Phosphoadenylyl sulfate + Reduced_thioredoxin → Adenosine 3 5 bisphosphate + Sulfite + 2 proton H + Oxidized_thioredoxin  (cytoplasm)
   Genes: (RSc2638 and RSc2423) or (RSc2423 and RSc0067) or (RSc2423 and RSc0779) or (RSc1188 and RSc2423)

8. 3 5 bisphosphate nucleotidase (BPNT), EC 3.1.3.7, 3.1.3.97
   Adenosine 3 5 bisphosphate + H2O → Phosphate + AMP  (cytoplasm)
   Genes: NoAssignment

9. sulfite_oxidase (SULFOX), EC 1.8.2.1
   H2O + Sulfite + 2 Ferricytochrome_c → Sulfate + 2 Ferrocytochrome_c + 2 proton H  (cytoplasm)
   Genes: RSc0812 and RSc0811 and RSc0813

10. Sulfate_adenyltransferase (SADT2), EC 2.7.7.4
   H2O + Sulfate + GTP + ATP → Phosphate + Diphosphate + Adenosine 5 phosphosulfate + GDP  (cytoplasm)
   Genes: RSc2422 and RSc2421